# Cardiolipin Biosynthesis CL(12:0/i-14:0/18:0/a-25:0) (SMP0267992)

Organism: Mus musculus
Category: Metabolite Pathway / Metabolic

## Summary
Cardiolipin (CL) is an important component of the inner mitochondrial membrane where it constitutes about 20% of the total lipid composition. It is essential for the optimal function of numerous enzymes that are involved in mitochondrial energy metabolism (Wikipedia). Cardiolipin biosynthesis occurs mainly in the mitochondria, but there also exists an alternative synthesis route for CDP-diacylglycerol that takes place in the endoplasmic reticulum. This second route may supplement this pathway. All membrane-localized enzymes are coloured dark green in the image. First, dihydroxyacetone phosphate (or glycerone phosphate) from glycolysis is used by the cytosolic enzyme glycerol-3-phosphate dehydrogenase [NAD(+)] to synthesize sn-glycerol 3-phosphate. Second, the mitochondrial outer membrane enzyme glycerol-3-phosphate acyltransferase esterifies an acyl-group to the sn-1 position of sn-glycerol 3-phosphate to form 1-acyl-sn-glycerol 3-phosphate (lysophosphatidic acid or LPA). Third, the enzyme 1-acyl-sn-glycerol-3-phosphate acyltransferase converts LPA into phosphatidic acid (PA or 1,2-diacyl-sn-glycerol 3-phosphate) by esterifying an acyl-group to the sn-2 position of the glycerol backbone. PA is then transferred to the inner mitochondrial membrane to continue cardiolipin synthesis. Fourth, magnesium-dependent phosphatidate cytidylyltransferase catalyzes the conversion of PA into CDP-diacylglycerol. Fifth, CDP-diacylglycerol--glycerol-3-phosphate 3-phosphatidyltransferase synthesizes phosphatidylglycerophosphate (PGP). Sixth, phosphatidylglycerophosphatase and protein-tyrosine phosphatase dephosphorylates PGP to form phosphatidylglycerol (PG). Last, cardiolipin synthase catalyzes the synthesis of cardiolipin by transferring a phosphatidyl group from a second CDP-diacylglycerol to PG. It requires a divalent metal cation cofactor.

## References
PMID 3027100, PMID 3755721, PMID 3015943, PMID 1721057, PMID 16682971, PMID 16141072